One subsystem of 2702.438 (emmamglass/bacterialvaginosis_interactions), a genome-scale metabolic model of Gardnerella vaginalis: 61 reactions and 55 genes.
The model file names no subsystems; reactions are grouped by the subsystem or pathway that their identifiers have in BiGG, VMH, KEGG or MetaCyc, so a group may be only a fragment of its pathway.
Gene identifiers with a prefix, such as gvg:HMPREF0421_20854, appear to be sequence matches in KEGG and can belong to other species.

1. 1-(5'-Phosphoribosyl)-5-Amino-4-Imidazolecarboxamide:Pyrophosphate Phosphoribosyltransferase, EC 2.4.2.7
   5-Amino-4-imidazolecarboxyamide + PRPP → AICAR + PPi + H+  (cytosol)
   Genes: gvg:HMPREF0421_20854 or syf:Synpcc7942_2454

2. 6-N-(1,2-Dicarboxyethyl)Amp Amp-Lyase, EC 4.3.2.2
   SAICAR ⇌ Fumarate + AICAR  (cytosol)
   Genes: gvh:HMPREF9231_0908

3. 6-N-(1,2-dicarboxyethyl)AMP AMP-lyase, EC 4.3.2.2
   Adenylosuccinate ⇌ AMP + Fumarate  (cytosol)
   Genes: gvh:HMPREF9231_0908

4. 10-Formyltetrahydrofolate:5'-phosphoribosyl-5-amino-4-, EC 2.1.2.3
   10-Formyltetrahydrofolate + AICAR ⇌ FAICAR + Tetrahydrofolate  (cytosol)
   Genes: gvh:HMPREF9231_0718

5. Phosphoribosylglycinamide Formyltransferase, EC 2.1.2.2
   10-Formyltetrahydrofolate + GAR ⇌ H+ + Tetrahydrofolate + N-Formyl-GAR  (cytosol)
   Genes: gvh:HMPREF9231_0696

6. Phosphoribosylformylglycinamidine Synthase, EC 6.3.5.3
   H2O + ATP + L-Glutamine + N-Formyl-GAR → 5'-Phosphoribosylformylglycinamidine + ADP + Phosphate + L-Glutamate + H+  (cytosol)
   Genes: gvh:HMPREF9231_0694

7. Phosphoribosylformylglycinamidine Cyclo-Ligase, EC 6.3.3.1
   ATP + 5'-Phosphoribosylformylglycinamidine ⇌ AIR + ADP + Phosphate + H+  (cytosol)
   Genes: gvh:HMPREF9231_0692 or ruk:A4V00_16220 or erm:EYR00_11420 or clt:CM240_2724

8. 5-Amino-1-(5-Phospho-D-Ribosyl)Imidazole:Carbon-Dioxide Ligase (Adp-Forming), EC 6.3.4.18
   ATP + H2CO3 + AIR → 5-phosphoribosyl-5-carboxyaminoimidazole + ADP + Phosphate + 2 H+  (cytosol)
   Genes: gvg:HMPREF0421_20882

9. IMP 1,2-hydrolase (decyclizing), EC 2.1.2.3, 3.5.4.10
   FAICAR → H2O + IMP  (cytosol)
   Genes: gvh:HMPREF9231_0718

10. IMP dehydrogenase, EC 1.1.1.205
   H2O + NAD + IMP ⇌ NADH + H+ + XMP  (cytosol)
   Genes: gvg:HMPREF0421_20803 or gvg:HMPREF0421_20943

11. Gmp Synthetase, EC 6.3.4.1, 6.3.5.2
   ATP + NH3 + XMP → PPi + AMP + 3 H+ + GMP  (cytosol)
   Genes: gvh:HMPREF9231_0973

12. Guanylate Kinase, EC 2.7.4.8
   ATP + H+ + GMP ⇌ ADP + GDP  (cytosol)
   Genes: gvg:HMPREF0421_20760

13. 5'-AMP nucleotidase, EC 3.1.3.5
   H2O + GMP ⇌ Phosphate + Guanosine  (cytosol)
   Genes: bih:BIP78_1623

14. Guanosine ribohydrolase, EC 3.2.2.1
   Guanosine + H2O ⇌ Guanine + beta-D-Ribofuranose  (cytosol)
   Genes: gvh:HMPREF9231_1032 or gvg:HMPREF0421_21146 or tta:Theth_1215

15. Diphosphate 5-Phospho-Alpha-D-Ribosyltransferase, EC 2.4.2.22, 2.4.2.7, 2.4.2.8
   Guanine + PRPP → GMP + PPi + H+  (cytosol)
   Genes: gvg:HMPREF0421_20854 or gvg:HMPREF0421_20441 or syf:Synpcc7942_2454 or gvh:HMPREF9231_0433

16. Inosinase, EC 3.2.2.1, 3.2.2.2
   Inosine + H2O ⇌ HYXN + beta-D-Ribofuranose  (cytosol)
   Genes: gvh:HMPREF9231_1032 or gvg:HMPREF0421_21146 or tta:Theth_1215

17. Hypoxanthine Phosphoribosyltransferase, EC 2.4.2.8
   PRPP + HYXN → PPi + H+ + IMP  (cytosol)
   Genes: gvg:HMPREF0421_20441

18. 5'-AMP nucleotidase, EC 3.1.3.5, 3.1.3.99
   H2O + IMP ⇌ Phosphate + Inosine  (cytosol)
   Genes: bih:BIP78_1623

19. ADENYLOSUCCINATE-SYNTHASE-RXN, EC 6.3.4.4
   GTP + L-Aspartate + IMP → Phosphate + GDP + 2 H+ + Adenylosuccinate  (cytosol)
   Genes: gvg:HMPREF0421_20055

20. N-Ribosyladenine Ribohydrolase, EC 3.2.2.1, 3.2.2.7
   Adenosine + H2O ⇌ Adenine + beta-D-Ribofuranose  (cytosol)
   Genes: gvh:HMPREF9231_1032 or gvg:HMPREF0421_21146 or tta:Theth_1215

21. ADENPRIBOSYLTRAN-RXN, EC 2.4.2.7, 2.4.2.8
   PRPP + Adenine → PPi + AMP + H+  (cytosol)
   Genes: gvg:HMPREF0421_20854 or gvg:HMPREF0421_20441 or syf:Synpcc7942_2454

22. Amp Phosphoribohydrolase, EC 3.2.2.4
   H2O + AMP ⇌ alpha-D-Ribose 5-phosphate + Adenine  (cytosol)
   Genes: prag:EKN56_03970

23. GMP synthase, EC 6.3.5.2
   H2O + ATP + L-Glutamine + XMP → PPi + AMP + L-Glutamate + 3 H+ + GMP  (cytosol)
   Genes: gvh:HMPREF9231_0973

24. Xanthosine 5'-Phosphate Phosphohydrolase, EC 3.1.3.5
   H2O + XMP → Phosphate + Xanthosine  (cytosol)
   Genes: bih:BIP78_1623

25. RXN0-363, EC 3.2.2.1, 3.2.2.8
   Xanthosine + H2O ⇌ XAN + D-Ribose  (cytosol)
   Genes: gvh:HMPREF9231_1032 or gvg:HMPREF0421_21146 or tta:Theth_1215

26. Xmp:Pyrophosphate Phosphoribosyltransferase, EC 2.4.2.22, 2.4.2.8
   PRPP + XAN → PPi + H+ + XMP  (cytosol)
   Genes: gvg:HMPREF0421_20441 or gvh:HMPREF9231_0433

27. Phosphoribosylaminoimidazole-Succinocarboxamide Synthetase, EC 6.3.2.6
   L-Aspartate + 5'-Phosphoribosyl-4-carboxy-5-aminoimidazole + ATP → SAICAR + ADP + Phosphate + 2 H+  (cytosol)
   Genes: gvh:HMPREF9231_0695

28. 2'-Deoxyinosine-5'-triphosphate pyrophosphohydrolase, EC 3.6.1.-, 3.6.1.19
   dITP + H2O → dIMP + PPi + 2 H+  (cytosol)
   Genes: gvh:HMPREF9231_1158 or hadh:FRZ61_49710 or cst:CLOST_0588

29. GTP diphosphohydrolase (diphosphate-forming), EC 3.6.1.19, 3.6.1.8
   H2O + GTP → PPi + 2 H+ + GMP  (cytosol)
   Genes: gvh:HMPREF9231_1158 or hadh:FRZ61_49710 or cst:CLOST_0588

30. Inosine 5'-triphosphate pyrophosphohydrolase, EC 3.6.1.-, 3.6.1.19, 3.6.1.8
   ITP + H2O → IMP + PPi + 2 H+  (cytosol)
   Genes: gvh:HMPREF9231_1158 or hadh:FRZ61_49710 or cst:CLOST_0588

31. Sulfate Adenylyltransferase, EC 2.7.7.4
   APS + PPi → Sulfate + ATP  (cytosol)
   Genes: rpd:RPD_1153 or abq:ABAZ39_06030 or gak:X907_0578 or rpe:RPE_1761 or pmob:HG718_01310 or azt:TSH58p_03810

32. Adenylylsulfate Kinase, EC 2.7.1.25
   ATP + APS ⇌ 3-phosphoadenylylsulfate + ADP + H+  (cytosol)
   Genes: rpd:RPD_1153 or abq:ABAZ39_06030 or gak:X907_0578 or rpe:RPE_1761 or pmob:HG718_01310 or azt:TSH58p_03810

33. P1,P4-Bis(5'-nucleosyl)-tetraphosphate nucleotidohydrolase, EC 3.6.1.17
   XppppX + H2O → H+ + XMP + XTP  (cytosol)
   Genes: pas:Pars_2202

34. XTP pyrophosphohydrolase, EC 3.6.1.-, 3.6.1.19, 3.6.1.66
   XTP + H2O → XMP + PPi + 2 H+  (cytosol)
   Genes: gvh:HMPREF9231_1158 or hadh:FRZ61_49710 or cst:CLOST_0588

35. Bis(5'-Nucleosyl)-Tetraphosphatase (Asymmetrical), EC 3.6.1.17
   GppppG + H2O → GTP + H+ + GMP  (cytosol)
   Genes: pas:Pars_2202

36. Gtp Diphosphokinase, EC 2.7.6.5
   ATP + GTP ⇌ Guanosine 5'-triphosphate,3'-diphosphate + AMP + 2 H+  (cytosol)
   Genes: gvh:HMPREF9231_0928 or gvg:HMPREF0421_21112

37. Guanosine-5'-Triphosphate,3'-Diphosphate Pyrophosphatase, EC 3.6.1.11, 3.6.1.40
   H2O + Guanosine 5'-triphosphate,3'-diphosphate → Phosphate + H+ + Guanosine 3',5'-bis(diphosphate)  (cytosol)
   Genes: gvg:HMPREF0421_20721

38. Guanosine-3',5'-bis(diphosphate) 3'-pyrophosphohydrolase, EC 3.1.7.2
   Guanosine 3',5'-bis(diphosphate) + H2O → GDP + PPi  (cytosol)
   Genes: gvh:HMPREF9231_0928

39. Adp-Ribose Pyrophosphatase, EC 3.6.1.-, 3.6.1.13, 3.6.1.21
   ADPribose + H2O → AMP + 2 H+ + ribose-5-phosphate  (cytosol)
   Genes: abf:AMK58_07700

40. APS:ATP adenylyltransferase, EC 2.7.7.53
   ATP + APS → Sulfate + H+ + AppppA  (cytosol)
   Genes: cef:CE0265

41. P1,P4-Bis(5'-Adenosyl)-Tetraphosphate Adenylohydrolase, EC 3.6.1.17, 3.6.1.61
   AppppA + H2O ⇌ ATP + AMP + H+  (cytosol)
   Genes: pas:Pars_2202

42. ADP:ATP adenylyltransferase, EC 2.7.7.53
   ATP + ADP → Phosphate + H+ + AppppA  (cytosol)
   Genes: cef:CE0265

43. 3.6.4.9-RXN, EC 3.6.1.15, 3.6.1.3, 3.6.1.5
   H2O + ATP → ADP + Phosphate + H+  (cytosol)
   Genes: cben:EG339_12470 or cki:Calkr_2296 or cmq:B840_02390

44. Atp:Damp Phosphotransferase, EC 2.7.4.11, 2.7.4.3
   dAMP + ATP + H+ ⇌ dADP + ADP  (cytosol)
   Genes: gvg:HMPREF0421_21262

45. 2'-Deoxyadenosine 5'-diphosphate:oxidized-thioredoxin, EC 1.17.4.1
   ADP + trdrd ⇌ H2O + dADP + trdox  (cytosol)
   Genes: mev:Metev_0772 or gvg:HMPREF0421_21333 or gvg:HMPREF0421_21332

46. dATP:pyruvate 2-O-phosphotransferase, EC 2.7.1.40
   Phosphoenolpyruvate + H+ + dADP ⇌ dATP + Pyruvate  (cytosol)
   Genes: gvg:HMPREF0421_20976

47. GTP:pyruvate 2-O-phosphotransferase, EC 2.7.1.40
   GDP + Phosphoenolpyruvate + H+ ⇌ Pyruvate + GTP  (cytosol)
   Genes: gvg:HMPREF0421_20976

48. dATP:pyruvate O2-phosphotransferase, EC 2.7.1.40
   Phosphoenolpyruvate + H+ + dGDP ⇌ Pyruvate + dGTP  (cytosol)
   Genes: gvg:HMPREF0421_20976

49. 2'-Deoxyguanosine 5'-triphosphate diphosphohydrolase, EC 3.6.1.-, 3.6.1.19
   dGTP + H2O → dGMP + PPi + 2 H+  (cytosol)
   Genes: gvh:HMPREF9231_1158 or hadh:FRZ61_49710 or cst:CLOST_0588

50. Dgmp Phosphotransferase, EC 2.7.4.12, 2.7.4.8
   ATP + H+ + dGMP ⇌ dGDP + ADP  (cytosol)
   Genes: gvg:HMPREF0421_20760

51. 2'-Deoxyguanosine 5'-diphosphate:oxidized-thioredoxin, EC 1.17.4.1
   GDP + trdrd ⇌ H2O + dGDP + trdox  (cytosol)
   Genes: mev:Metev_0772 or gvg:HMPREF0421_21333 or gvg:HMPREF0421_21332

52. 2'-Deoxyguanosine 5'-monophosphate phosphohydrolase, EC 3.1.3.5
   H2O + dGMP → Phosphate + Deoxyguanosine  (cytosol)
   Genes: bih:BIP78_1623

53. dGTP triphosphohydrolase, EC 3.1.5.1
   H2O + dGTP ⇌ Deoxyguanosine + Triphosphate + H+  (cytosol)
   Genes: gvg:HMPREF0421_20910

54. Adenylokinase, EC 2.7.4.3
   ATP + AMP + H+ ⇌ 2 ADP  (cytosol)
   Genes: gvg:HMPREF0421_21262

55. 5'-Nucleotidase, EC 3.1.3.5
   H2O + AMP → Phosphate + Adenosine  (cytosol)
   Genes: bih:BIP78_1623

56. 2'-Deoxyadenosine 5'-monophosphate phosphohydrolase, EC 3.1.3.5
   H2O + dAMP → Deoxyadenosine + Phosphate  (cytosol)
   Genes: bih:BIP78_1623

57. Adenylate Cyclase, Nucleus, EC 4.6.1.1
   ATP → cAMP + PPi + H+  (cytosol)
   Genes: arp:NIES39_A07050 or aba:Acid345_2395 or ter:Tery_3412 or teh:GKE56_07695

58. Guanylate Cyclase, Nucleus, EC 4.6.1.1, 4.6.1.2
   GTP → cGMP + PPi + H+  (cytosol)
   Genes: arp:NIES39_A07050 or aba:Acid345_2395 or ter:Tery_3412 or teh:GKE56_07695

59. 5-carboxyamino-1-(5-phospho-D-ribosyl)imidazole carboxymutase, EC 5.4.99.18
   5'-Phosphoribosyl-4-carboxy-5-aminoimidazole → 5-phosphoribosyl-5-carboxyaminoimidazole + H+  (cytosol)
   Genes: gvg:HMPREF0421_20883

60. Glutamine Ribosylpyrophosphate 5-Phosphate Amidotransferase, EC 2.4.2.14
   H2O + L-Glutamine + PRPP → 5-Phosphoribosylamine + PPi + L-Glutamate + H+  (cytosol)
   Genes: gvg:HMPREF0421_20875

61. Phosphoribosylglycinamide Synthetase, EC 6.3.4.13
   ATP + Glycine + 5-Phosphoribosylamine → ADP + Phosphate + H+ + GAR  (cytosol)
   Genes: gvg:HMPREF0421_20877

Subsystem: Purine metabolism